Eubacterium_eligens (ChildrenGutMicrobialGEMs): Histidine metabolism
Organism: Lachnospira eligens
11 reactions.

1. L-Histidinol-phosphate phosphohydrolase, EC 3.1.3.15
   H2O + L-histidinol-phosphate -> H+ + Phosphate + L-Histidinol  (cyrosol)

2. L-Histidinol:NAD+ oxidoreductase, EC 1.1.1.23
   L-Histidinol + NAD <-> H+ + NADH + L-Histidinal  (cyrosol)

3. L-Histidinal:NAD+ oxidoreductase, EC 1.1.1.23
   H2O + NAD + L-Histidinal -> 2 H+ + NADH + L-Histidine  (cyrosol)

4. Imidazole acetaldehyde:NAD+ oxidoreductase, EC 1.2.1.3
   H2O + NAD + Imidazole acetaldehyde -> 2 H+ + NADH + 4-Imidazoleacetate  (cyrosol)

5. 5-Amino-2-oxopentanoate:2-oxoglutarate aminotransferase, EC 2.6.1.9
   L-histidinol-phosphate + 2-Oxoglutarate <-> L-Glutamate + imidazole acetol-phosphate  (cyrosol)

6. 1-(5-Phospho-D-ribosyl)-ATP:pyrophosphate phosphoribosyl-transferase, EC 2.4.2.17
   ATP + PRPP -> PPi + Phosphoribosyl-ATP  (cyrosol)

7. Phosphoribosyl-ATP pyrophosphohydrolase, EC 3.6.1.31
   H2O + Phosphoribosyl-ATP -> PPi + Phosphoribosyl-AMP  (cyrosol)

8. 1-(5-phospho-D-ribosyl)-AMP 1,6-hydrolase, EC 3.5.4.19
   H2O + Phosphoribosyl-AMP <-> phosphoribosylformiminoaicar-phosphate  (cyrosol)

9. N-(5'-Phospho-D-ribosylformimino)-5-amino-1-, EC 5.3.1.16
   phosphoribosylformiminoaicar-phosphate <-> phosphoribulosylformimino-AICAR-phosphate  (cyrosol)

10. Imidazole-glycerol-3-phosphate synthase, EC 2.4.2.-
   L-Glutamine + phosphoribulosylformimino-AICAR-phosphate -> H+ + L-Glutamate + AICAR + D-erythro-imidazol-glycerol-phosphate  (cyrosol)

11. D-erythro-1-(Imidazol-4-yl)glycerol 3-phosphate hydro-lyase, EC 4.2.1.19
   D-erythro-imidazol-glycerol-phosphate -> H2O + imidazole acetol-phosphate  (cyrosol)